Tetracycline biosynthesis in Flexistipes sinusarabici (strain DSM 4947 / MAS 10)
Subsystem of Path2Models BMID000000140338, a genome-scale metabolic model of Flexistipes sinusarabici (strain DSM 4947 / MAS 10). It holds 1 reaction and 5 genes.
The model assigns no subsystems; reactions are grouped by the KEGG pathway of their KEGG reaction, so a group may be only a fragment of its pathway. Arrows are two-way because the pipeline did not curate directions.

1. Acetyl-CoA:carbon-dioxide ligase (ADP-forming) (MNXR358_i), EC 6.4.1.2
   H(+) + malonyl-CoA(5-) + ADP + phosphate ⇌ acetyl-CoA(4-) + ATP + bicarbonate  (intracellular)
   Genes: Flexsi_0533 or Flexsi_0819 or Flexsi_1034 or Flexsi_1820 or Flexsi_1821
   KEGG R00742